One subsystem of SRR9205802.asm1 (Gibbons-Lab/2021_microbiome_course_data), a genome-scale metabolic model of an organism or community that the file does not name: 4 reactions and 2 genes.
The model file names no subsystems; reactions are grouped by the subsystem or pathway that their identifiers have in BiGG, VMH, KEGG or MetaCyc, so a group may be only a fragment of its pathway.

- H2O + Xylan (4 backbone units, 1 glcur side chain) <-> D-Glucuronate + Xylotetraose in the cytosol. Alpha-glucuronidase, de-branching xylan, no gene assigned.
- 3 H2O + Xylotetraose <-> 4 D-Xylose in the cytosol. Exo-xylosidase, encoded by k141_55_360 or k141_70_68.
- 2 H2O + Xylotriose <-> 3 D-Xylose in the cytosol. Exo-xylosidase, encoded by k141_55_360 or k141_70_68.
- H2O + Xylobiose <-> 2 D-Xylose in the cytosol. Exo-xylosidase, encoded by k141_55_360 or k141_70_68.

Genes: k141_55_360, k141_70_68

Subsystem: Xylan Metabolism